# Peroxisome - Rickettsia prowazekii Breinl
KEGG pathway rpl04146
Organism: Rickettsia prowazekii Breinl (Prokaryotes > Bacteria > Alphaproteobacteria > Rickettsia)
Projected from a reference pathway through KEGG orthologs, so not all of it need apply to this organism.
Class: Cellular Processes > Transport and catabolism

[Genes]
* H375_3510: isocitrate dehydrogenase [K00031; EC 1.1.1.42]
* H375_800: superoxide dismutase, Fe-Mn family [K04564; EC 1.15.1.1]
